One subsystem of 480.217 (emmamglass/ProbioticsAndWomensHealth), a genome-scale metabolic model of Moraxella catarrhalis: 6 reactions and 11 genes.
The model file names no subsystems; reactions are grouped by the subsystem or pathway that their identifiers have in BiGG, VMH, KEGG or MetaCyc, so a group may be only a fragment of its pathway.
Identifiers like dex:HWD60_13890 are KEGG genes, often of other species, which seem to stand in for this genome's matching genes.

- 3-Hydroxypropanoyl-CoA <-> Acrylyl-CoA + H2O in the cytosol. 3-Hydroxypropionyl-CoA hydro-lyase (EC 4.2.1.116, 4.2.1.17), encoded by dex:HWD60_13890 or anx:ACH33_09500 or mcat:MC25239_00129 or ncu:F0U83_08815.
- Acrylyl-CoA + FADH2 -> FAD + Propionyl-CoA in the cytosol. Propanoyl-Coa:(Acceptor) 2,3-Oxidoreductase (EC 1.3.99.3), encoded by bme:BMEII0495 or rpb:RPB_4606 or rpc:RPC_0737.
- L-Aspartate + H+ -> beta-Alanine + CO2 in the cytosol. L-Aspartate 1-Carboxy-Lyase (Beta-Alanine-Forming) (EC 4.1.1.11, 4.1.1.15), encoded by mct:MCR_0854.
- 2-Oxoglutarate + beta-Alanine <-> 3-Oxopropanoate + L-Glutamate in the cytosol. 3-Aminopropanoate:2-oxoglutarate aminotransferase (EC 2.6.1.19, 2.6.1.55), encoded by pso:PSYCG_04580.
- Pantoate + ATP + beta-Alanine -> PPi + AMP + 2 H+ + PAN in the cytosol. Pantoate:Beta-Alanine Ligase (Amp-Forming) (EC 6.3.2.1), encoded by mcun:NCTC10297_00381.
- H+ + Malonyl-CoA -> CO2 + Acetyl-CoA in the cytosol. Malonyl-CoA Decarboxylase (EC 4.1.1.9), encoded by sme:SMa0151.

Subsystem: beta-Alanine metabolism